Fatty acid biosynthesis in Bacillus amyloliquefaciens subsp. plantarum YAU B9601-Y2
Subsystem of Path2Models BMID000000142655, a genome-scale metabolic model of Bacillus amyloliquefaciens subsp. plantarum YAU B9601-Y2. It holds 43 reactions and 25 genes.
The model assigns no subsystems; reactions are grouped by the KEGG pathway of their KEGG reaction, so a group may be only a fragment of its pathway. Arrows are two-way because the pipeline did not curate directions.

- H(+) + But-2-enoyl-[acyl-carrier protein] + NADPH <-> Butyryl-[acp] + NADP(+) in the intracellular. Butyryl-[acyl-carrier protein]:malonyl-CoA C-acyltransferase(decarboxylating, oxoacyl- and enoyl-reducing and thioester-hydrolysing) (EC 1.3.1.10), encoded by BANAU_0792 or BANAU_1079.
- CO(2) + 3-Oxohexanoyl-[acp] + holo-[acyl-carrier protein] <-> carboxyacetyl-[acyl-carrier protein] + Butyryl-[acp] in the intracellular. butyryl-[acyl-carrier protein]:malonyl-[acyl-carrier-protein] C-acyltransferase (decarboxylating) (EC 2.3.1.179, 2.3.1.180, 2.3.1.41, 2.3.1.85, 2.3.1.86), encoded by BANAU_0521 or BANAU_1040.
- H(+) + NADH(2-) + But-2-enoyl-[acyl-carrier protein] <-> Butyryl-[acp] + NAD(+) in the intracellular. Butyryl-[acyl-carrier protein]:malonyl-CoA C-acyltransferase(decarboxylating, oxoacyl- and enoyl-reducing) (EC 1.3.1.9, 2.3.1.86), encoded by BANAU_1079 or BANAU_0792.
- H(+) + NADH(2-) + (2E)-Octadecenoyl-[acp] <-> Octadecanoyl-[acyl-carrier protein] + NAD(+) in the intracellular. R07765 (EC 1.3.1.93), encoded by BANAU_1079.
- H(+) + NADH(2-) + trans-Hexadec-2-enoyl-[acp] <-> NAD(+) + palmitoyl-[acyl-carrier protein] in the intracellular. Hexadecanoyl-[acyl-carrier protein]:malonyl-CoA C-acyltransferase(decarboxylating, oxoacyl- and enoyl-reducing) (EC 1.3.1.9, 2.3.1.86), encoded by BANAU_1079 or BANAU_0792.
- H(+) + trans-Hexadec-2-enoyl-[acp] + NADPH <-> NADP(+) + palmitoyl-[acyl-carrier protein] in the intracellular. Hexadecanoyl-[acyl-carrier protein:malonyl-CoA C-acyltransferase(decarboxylating, oxoacyl- and enoyl-reducing and thioester-hydrolysing) (EC 1.3.1.10, 2.3.1.85), encoded by BANAU_0792 or BANAU_1079.
- CO(2) + 3-Oxostearoyl-[acp] + holo-[acyl-carrier protein] <-> carboxyacetyl-[acyl-carrier protein] + palmitoyl-[acyl-carrier protein] in the intracellular. R07762 (EC 2.3.1.179, 2.3.1.199, 2.3.1.41), encoded by BANAU_0521 or BANAU_1040.
- acetyl-[acyl-carrier protein] + carboxyacetyl-[acyl-carrier protein] <-> acetoacetyl-[acyl-carrier protein] + CO(2) + holo-[acyl-carrier protein] in the intracellular. Acyl-[acyl-carrier-protein]:malonyl-[acyl-carrier-protein] C-acyltransferase (decarboxylating) (EC 2.3.1.179, 2.3.1.180, 2.3.1.41, 2.3.1.85, 2.3.1.86), encoded by BANAU_0945 or BANAU_1039 or BANAU_0521 or BANAU_1040.
- CoA + acetyl-[acyl-carrier protein] <-> acetyl-CoA(4-) + holo-[acyl-carrier protein] in the intracellular. acetyl-CoA:[acyl-carrier-protein] S-acetyltransferase (EC 2.3.1.179, 2.3.1.180, 2.3.1.38, 2.3.1.41, 2.3.1.85, 2.3.1.86), encoded by BANAU_0945 or BANAU_1039.
- CO(2) + 3-oxopalmitoyl-[acyl-carrier protein] + holo-[acyl-carrier protein] <-> carboxyacetyl-[acyl-carrier protein] + myristoyl-[acyl-carrier protein] in the intracellular. Tetradecanoyl-[acyl-carrier protein]:malonyl-[acyl-carrier-protein] C-acyltransferase (decarboxylating) (EC 2.3.1.179, 2.3.1.180, 2.3.1.41, 2.3.1.85, 2.3.1.86), encoded by BANAU_0521 or BANAU_1040.
- CO(2) + 3-Oxotetradecanoyl-[acp] + holo-[acyl-carrier protein] <-> carboxyacetyl-[acyl-carrier protein] + a dodecanoyl-[acp] in the intracellular. dodecanoyl-[acyl-carrier-protein]:malonyl-[acyl-carrier-protein] C-acyltransferase (decarboxylating) (EC 2.3.1.179, 2.3.1.180, 2.3.1.41, 2.3.1.85, 2.3.1.86), encoded by BANAU_0521 or BANAU_1040.
- H(+) + trans-Dodec-2-enoyl-[acp] + NADPH <-> NADP(+) + a dodecanoyl-[acp] in the intracellular. Dodecanoyl-[acyl-carrier protein]: malonyl-CoA C-acyltransferase(decarboxylating, oxoacyl- and enoyl-reducing and thioester-hydrolysing) (EC 1.3.1.10, 2.3.1.85), encoded by BANAU_0792 or BANAU_1079.
- H(+) + NADH(2-) + trans-Dodec-2-enoyl-[acp] <-> a dodecanoyl-[acp] + NAD(+) in the intracellular. Dodecanoyl-[acyl-carrier protein]:malonyl-CoA C-acyltransferase(decarboxylating, oxoacyl- and enoyl-reducing) (EC 1.3.1.9, 2.3.1.86), encoded by BANAU_1079 or BANAU_0792.
- H(+) + NADH(2-) + trans-Tetradec-2-enoyl-[acp] <-> myristoyl-[acyl-carrier protein] + NAD(+) in the intracellular. Tetradecanoyl-[acyl-carrier protein]:malonyl-CoA C-acyltransferase(decarboxylating, oxoacyl- and enoyl-reducing) (EC 1.3.1.9, 2.3.1.86), encoded by BANAU_1079 or BANAU_0792.
- H(+) + trans-Tetradec-2-enoyl-[acp] + NADPH <-> NADP(+) + myristoyl-[acyl-carrier protein] in the intracellular. Tetradecanoyl-[acyl-carrier protein]:malonyl-CoA C-acyltransferase(decarboxylating, oxoacyl- and enoyl-reducing and thioester-hydrolysing) (EC 1.3.1.10, 2.3.1.85), encoded by BANAU_0792 or BANAU_1079.
- H(+) + trans-Dec-2-enoyl-[acp] + NADPH <-> decanoyl-[acyl-carrier protein] + NADP(+) in the intracellular. Decanoyl-[acyl-carrier protein]:malonyl-CoA C-acyltransferase(decarboxylating, oxoacyl- and enoyl-reducing and thioester-hydrolysing) (EC 1.3.1.10, 2.3.1.85), encoded by BANAU_0792 or BANAU_1079.
- CO(2) + 3-Oxododecanoyl-[acp] + holo-[acyl-carrier protein] <-> decanoyl-[acyl-carrier protein] + carboxyacetyl-[acyl-carrier protein] in the intracellular. Decanoyl-[acyl-carrier protein]:malonyl-[acyl-carrier-protein] C-acyltransferase (decarboxylating) (EC 2.3.1.179, 2.3.1.180, 2.3.1.41, 2.3.1.85, 2.3.1.86), encoded by BANAU_0521 or BANAU_1040.
- H(+) + NADH(2-) + trans-Dec-2-enoyl-[acp] <-> decanoyl-[acyl-carrier protein] + NAD(+) in the intracellular. Decanoyl-[acyl-carrier protein]:malonyl-CoA C-acyltransferase(decarboxylating, oxoacyl- and enoyl-reducing) (EC 1.3.1.9, 2.3.1.86), encoded by BANAU_1079 or BANAU_0792.
- H(+) + NADH(2-) + trans-Oct-2-enoyl-[acp] <-> NAD(+) + octanoyl-[acyl-carrier protein] in the intracellular. Octanoyl-[acyl-carrier protein]:malonyl-CoA C-acyltransferase(decarboxylating, oxoacyl- and enoyl-reducing) (EC 1.3.1.9, 2.3.1.86), encoded by BANAU_1079 or BANAU_0792.
- H(+) + NADH(2-) + trans-Hex-2-enoyl-[acp] <-> Hexanoyl-[acp] + NAD(+) in the intracellular. Hexanoyl-[acyl-carrier protein]:malonyl-CoA C-acyltransferase(decarboxylating, oxoacyl- and enoyl-reducing) (EC 1.3.1.9, 2.3.1.86), encoded by BANAU_1079 or BANAU_0792.
- H(+) + trans-Hex-2-enoyl-[acp] + NADPH <-> Hexanoyl-[acp] + NADP(+) in the intracellular. Hexanoyl-[acyl-carrier protein]:oxoacyl- and enoyl-reducing and thioester-hydrolysing) (EC 1.3.1.10, 2.3.1.85), encoded by BANAU_0792 or BANAU_1079.
- CO(2) + 3-Oxooctanoyl-[acp] + holo-[acyl-carrier protein] <-> carboxyacetyl-[acyl-carrier protein] + Hexanoyl-[acp] in the intracellular. hexanoyl-[acyl-carrier protein]:malonyl-[acyl-carrier-protein] C-acyltransferase (decarboxylating) (EC 2.3.1.179, 2.3.1.180, 2.3.1.41, 2.3.1.85, 2.3.1.86), encoded by BANAU_0521 or BANAU_1040.
- CO(2) + 3-Oxodecanoyl-[acp] + holo-[acyl-carrier protein] <-> carboxyacetyl-[acyl-carrier protein] + octanoyl-[acyl-carrier protein] in the intracellular. Octanoyl-[acyl-carrier protein]:malonyl-[acyl-carrier-protein] C-acyltransferase (decarboxylating) (EC 2.3.1.179, 2.3.1.180, 2.3.1.41, 2.3.1.85, 2.3.1.86), encoded by BANAU_0521 or BANAU_1040.
- CoA + carboxyacetyl-[acyl-carrier protein] <-> malonyl-CoA(5-) + holo-[acyl-carrier protein] in the intracellular. Malonyl-CoA:[acyl-carrier-protein] S-malonyltransferase (EC 2.3.1.0, 2.3.1.39, 2.3.1.85, 2.3.1.86), encoded by BANAU_1542 or BANAU_1944.
- H(+) + malonyl-CoA(5-) + ADP + phosphate <-> acetyl-CoA(4-) + ATP + bicarbonate in the intracellular. Acetyl-CoA:carbon-dioxide ligase (ADP-forming) (EC 6.4.1.2), encoded by BANAU_1961 or BANAU_1962 or BANAU_2420 or BANAU_2421 or BANAU_2842 or BANAU_2843.
- H(+) + trans-Oct-2-enoyl-[acp] + NADPH <-> NADP(+) + octanoyl-[acyl-carrier protein] in the intracellular. Octanoyl-[acyl-carrier protein]:malonyl-CoA C-acyltransferase(decarboxylating, oxoacyl- and enoyl-reducing and thioester-hydrolysing) (EC 1.3.1.10, 2.3.1.85), encoded by BANAU_0792 or BANAU_1079.
- H(+) + 3-Oxostearoyl-[acp] + NADPH <-> 3-Hydroxyoctadecanoyl-[acp] + NADP(+) in the intracellular. R07763 (EC 1.1.1.100), encoded by BANAU_1543 or BANAU_1643 or BANAU_1992 or BANAU_2356 or BANAU_2853 or BANAU_3273 or BANAU_3669.
- H2O + (2E)-Octadecenoyl-[acp] <-> 3-Hydroxyoctadecanoyl-[acp] in the intracellular. R07764 (EC 4.2.1.134), encoded by BANAU_0362 or BANAU_3545.
- H(+) + 3-oxopalmitoyl-[acyl-carrier protein] + NADPH <-> (3R)-3-Hydroxypalmitoyl-[acyl-carrier protein] + NADP(+) in the intracellular. (3R)-3-Hydroxypalmitoyl-[acyl-carrier-protein]:NADP+ oxidoreductase (EC 1.1.1.100, 2.3.1.85, 2.3.1.86), encoded by BANAU_1543 or BANAU_1643 or BANAU_1992 or BANAU_2356 or BANAU_2853 or BANAU_3273 or BANAU_3669.
- H2O + trans-Hexadec-2-enoyl-[acp] <-> (3R)-3-Hydroxypalmitoyl-[acyl-carrier protein] in the intracellular. (3R)-3-Hydroxypalmitoyl-[acyl-carrier-protein] hydro-lyase (EC 2.3.1.85, 2.3.1.86, 4.2.1.59, 4.2.1.61), encoded by BANAU_0362 or BANAU_3545.
- H(+) + 3-Oxotetradecanoyl-[acp] + NADPH <-> (3R)-3-Hydroxytetradecanoyl-[acyl-carrier protein] + NADP(+) in the intracellular. (3R)-3-Hydroxytetradecanoyl-[acyl-carrier-protein]:NADP+ oxidoreductase (EC 1.1.1.100, 2.3.1.85, 2.3.1.86), encoded by BANAU_1543 or BANAU_1643 or BANAU_1992 or BANAU_2356 or BANAU_2853 or BANAU_3273 or BANAU_3669.
- H2O + trans-Tetradec-2-enoyl-[acp] <-> (3R)-3-Hydroxytetradecanoyl-[acyl-carrier protein] in the intracellular. (3R)-3-Hydroxypalmitoyl-[acyl-carrier-protein] hydro-lyase (EC 2.3.1.85, 2.3.1.86, 4.2.1.59, 4.2.1.61), encoded by BANAU_0362 or BANAU_3545.
- H(+) + 3-Oxododecanoyl-[acp] + NADPH <-> (R)-3-Hydroxydodecanoyl-[acp] + NADP(+) in the intracellular. (3R)-3-Hydroxydodecanoyl-[acyl-carrier-protein]:NADP+ oxidoreductase (EC 1.1.1.100, 2.3.1.85, 2.3.1.86), encoded by BANAU_1543 or BANAU_1643 or BANAU_1992 or BANAU_2356 or BANAU_2853 or BANAU_3273 or BANAU_3669.
- H2O + trans-Dodec-2-enoyl-[acp] <-> (R)-3-Hydroxydodecanoyl-[acp] in the intracellular. (3R)-3-Hydroxybutanoyl-[acyl-carrier-protein] hydro-lyase (EC 2.3.1.85, 2.3.1.86, 4.2.1.58, 4.2.1.59, 4.2.1.60, 4.2.1.61), encoded by BANAU_0362 or BANAU_3545.
- H(+) + 3-Oxodecanoyl-[acp] + NADPH <-> (3R)-3-Hydroxydecanoyl-[acyl-carrier protein] + NADP(+) in the intracellular. (3R)-3-Hydroxydecanoyl-[acyl-carrier-protein]:NADP+ oxidoreductase (EC 1.1.1.100, 2.3.1.85, 2.3.1.86), encoded by BANAU_1543 or BANAU_1643 or BANAU_1992 or BANAU_2356 or BANAU_2853 or BANAU_3273 or BANAU_3669.
- H2O + trans-Dec-2-enoyl-[acp] <-> (3R)-3-Hydroxydecanoyl-[acyl-carrier protein] in the intracellular. (3R)-3-Hydroxybutanoyl-[acyl-carrier-protein] hydro-lyase (EC 2.3.1.85, 2.3.1.86, 4.2.1.58, 4.2.1.59, 4.2.1.60, 4.2.1.61), encoded by BANAU_0362 or BANAU_3545.
- H(+) + 3-Oxooctanoyl-[acp] + NADPH <-> (3R)-3-Hydroxyoctanoyl-[acyl-carrier protein] + NADP(+) in the intracellular. (3R)-3-Hydroxyoctanoyl-[acyl-carrier-protein]:NADP+ oxidoreductase (EC 1.1.1.100, 2.3.1.85, 2.3.1.86), encoded by BANAU_1543 or BANAU_1643 or BANAU_1992 or BANAU_2356 or BANAU_2853 or BANAU_3273 or BANAU_3669.
- H2O + trans-Oct-2-enoyl-[acp] <-> (3R)-3-Hydroxyoctanoyl-[acyl-carrier protein] in the intracellular. (3R)-3-Hydroxybutanoyl-[acyl-carrier-protein] hydro-lyase (EC 2.3.1.85, 2.3.1.86, 4.2.1.58, 4.2.1.59, 4.2.1.61), encoded by BANAU_0362 or BANAU_3545.
- H(+) + 3-Oxohexanoyl-[acp] + NADPH <-> (R)-3-Hydroxyhexanoyl-[acp] + NADP(+) in the intracellular. (3R)-3-Hydroxyhexanoyl-[acyl-carrier-protein]:NADP+ oxidoreductase (EC 1.1.1.100, 2.3.1.85, 2.3.1.86), encoded by BANAU_1543 or BANAU_1643 or BANAU_1992 or BANAU_2356 or BANAU_2853 or BANAU_3273 or BANAU_3669.
- H2O + trans-Hex-2-enoyl-[acp] <-> (R)-3-Hydroxyhexanoyl-[acp] in the intracellular. (3R)-3-Hydroxybutanoyl-[acyl-carrier-protein] hydro-lyase (EC 2.3.1.85, 2.3.1.86, 4.2.1.58, 4.2.1.59), encoded by BANAU_0362 or BANAU_3545.
- H(+) + acetoacetyl-[acyl-carrier protein] + NADPH <-> NADP(+) + (3R)-3-Hydroxybutanoyl-[acyl-carrier protein] in the intracellular. (3R)-3-Hydroxybutanoyl-[acyl-carrier protein]:NADP+ oxidoreductase (EC 1.1.1.100, 2.3.1.85, 2.3.1.86), encoded by BANAU_1543 or BANAU_1643 or BANAU_1992 or BANAU_2356 or BANAU_2853 or BANAU_3273 or BANAU_3669.
- H2O + But-2-enoyl-[acyl-carrier protein] <-> (3R)-3-Hydroxybutanoyl-[acyl-carrier protein] in the intracellular. (3R)-3-Hydroxybutanoyl-[acyl-carrier-protein] hydro-lyase (EC 4.2.1.58, 4.2.1.59), encoded by BANAU_0362 or BANAU_3545.
- diphosphate(3-) + AMP + palmitoyl-CoA <-> palmitate + CoA + ATP in the intracellular. Palmitate:CoA ligase (AMP-forming) (EC 6.2.1.12, 6.2.1.3), encoded by BANAU_0951 or BANAU_2777.

Genes: BANAU_0792, BANAU_1079, BANAU_0362, BANAU_3545, BANAU_0521, BANAU_1040, BANAU_1543, BANAU_1643, BANAU_1992, BANAU_2356, BANAU_2853, BANAU_3273, BANAU_3669, BANAU_0945, BANAU_1039, BANAU_1542, BANAU_1944, BANAU_0951, BANAU_2777, BANAU_1961, BANAU_1962, BANAU_2420, BANAU_2421, BANAU_2842, BANAU_2843